Pathway: Fatty acid metabolism - Lysinibacillus varians
KEGG pathway lgy01212
Organism: Lysinibacillus varians (Prokaryotes > Bacteria > Bacilli > Lysinibacillus)
Derived from the reference map by orthology, which does not show that the pathway is active here.
Class: Pathway map

Fatty acid biosynthesis, elongation (module M00083, complete in this genome)
1) Acetyl-[acyl-carrier protein] + Malonyl-[acyl-carrier protein] => Acetoacetyl-[acp]. Acetyl-[acyl-carrier protein] + Malonyl-[acyl-carrier protein] <=> Acetoacetyl-[acp] + CO2 + Acyl-carrier protein (R04355, EC 2.3.1.179). Catalysed by 3-oxoacyl-[acyl-carrier-protein] synthase II: T479_03515, T479_16650.
2) Acetoacetyl-[acp] => (3R)-3-Hydroxybutanoyl-[acyl-carrier protein]. (3R)-3-Hydroxybutanoyl-[acyl-carrier protein] + NADP+ <=> Acetoacetyl-[acp] + NADPH + H+ (R04533, EC 1.1.1.100). Catalysed by 3-oxoacyl-[acyl-carrier protein] reductase: T479_04175, T479_04885, T479_05405, T479_08025, fabG (T479_08865), T479_10540, T479_20690, T479_22575.
3) (3R)-3-Hydroxybutanoyl-[acyl-carrier protein] => But-2-enoyl-[acyl-carrier protein]. (3R)-3-Hydroxybutanoyl-[acyl-carrier protein] <=> But-2-enoyl-[acyl-carrier protein] + H2O (R04428, EC 4.2.1.59). Catalysed by 3-hydroxyacyl-[acyl-carrier-protein] dehydratase: T479_02890.
4) But-2-enoyl-[acyl-carrier protein] => Butyryl-[acp]. Butyryl-[acp] + NAD+ <=> But-2-enoyl-[acyl-carrier protein] + NADH + H+ (R04429, EC 1.3.1.9). Catalysed by enoyl-[acyl-carrier protein] reductase I: T479_07325. Alternatively: Butyryl-[acp] + NADP+ <=> But-2-enoyl-[acyl-carrier protein] + NADPH + H+ (R04430, EC 1.3.1.10). Catalysed by enoyl-[acyl-carrier protein] reductase I: T479_07325.
5) Butyryl-[acp] + Malonyl-[acyl-carrier protein] => 3-Oxohexanoyl-[acp]. Butyryl-[acp] + Malonyl-[acyl-carrier protein] <=> 3-Oxohexanoyl-[acp] + CO2 + Acyl-carrier protein (R04952, EC 2.3.1.179). Catalysed by 3-oxoacyl-[acyl-carrier-protein] synthase II: T479_03515, T479_16650.
6) 3-Oxohexanoyl-[acp] => (3R)-3-Hydroxyhexanoyl-[acyl-carrier protein]. (3R)-3-Hydroxyhexanoyl-[acyl-carrier protein] + NADP+ <=> 3-Oxohexanoyl-[acp] + NADPH + H+ (R04953, EC 1.1.1.100). Catalysed by 3-oxoacyl-[acyl-carrier protein] reductase: T479_04175, T479_04885, T479_05405, T479_08025, fabG, T479_10540, T479_20690, T479_22575.
7) (3R)-3-Hydroxyhexanoyl-[acyl-carrier protein] => trans-Hex-2-enoyl-[acp]. (3R)-3-Hydroxyhexanoyl-[acyl-carrier protein] <=> trans-Hex-2-enoyl-[acp] + H2O (R04954, EC 4.2.1.59). Catalysed by 3-hydroxyacyl-[acyl-carrier-protein] dehydratase: T479_02890.
8) trans-Hex-2-enoyl-[acp] => Hexanoyl-[acp]. Hexanoyl-[acp] + NAD+ <=> trans-Hex-2-enoyl-[acp] + NADH + H+ (R04955, EC 1.3.1.9). Catalysed by enoyl-[acyl-carrier protein] reductase I: T479_07325. Alternatively: Hexanoyl-[acp] + NADP+ <=> trans-Hex-2-enoyl-[acp] + NADPH + H+ (R04956, EC 1.3.1.10). Catalysed by enoyl-[acyl-carrier protein] reductase I: T479_07325.
9) Hexanoyl-[acp] + Malonyl-[acyl-carrier protein] => 3-Oxooctanoyl-[acp]. Hexanoyl-[acp] + Malonyl-[acyl-carrier protein] <=> 3-Oxooctanoyl-[acp] + CO2 + Acyl-carrier protein (R04957, EC 2.3.1.179). Catalysed by 3-oxoacyl-[acyl-carrier-protein] synthase II: T479_03515, T479_16650.
10) 3-Oxooctanoyl-[acp] => (3R)-3-Hydroxyoctanoyl-[acyl-carrier protein]. (3R)-3-Hydroxyoctanoyl-[acyl-carrier protein] + NADP+ <=> 3-Oxooctanoyl-[acp] + NADPH + H+ (R04536, EC 1.1.1.100). Catalysed by 3-oxoacyl-[acyl-carrier protein] reductase: T479_04175, T479_04885, T479_05405, T479_08025, fabG, T479_10540, T479_20690, T479_22575.
11) (3R)-3-Hydroxyoctanoyl-[acyl-carrier protein] => trans-Oct-2-enoyl-[acp]. (3R)-3-Hydroxyoctanoyl-[acyl-carrier protein] <=> trans-Oct-2-enoyl-[acp] + H2O (R04537, EC 4.2.1.59). Catalysed by 3-hydroxyacyl-[acyl-carrier-protein] dehydratase: T479_02890.
12) trans-Oct-2-enoyl-[acp] => Octanoyl-[acp]. Octanoyl-[acp] + NAD+ <=> trans-Oct-2-enoyl-[acp] + NADH + H+ (R04958, EC 1.3.1.9). Catalysed by enoyl-[acyl-carrier protein] reductase I: T479_07325. Alternatively: Octanoyl-[acp] + NADP+ <=> trans-Oct-2-enoyl-[acp] + NADPH + H+ (R04959, EC 1.3.1.10). Catalysed by enoyl-[acyl-carrier protein] reductase I: T479_07325.
13) Octanoyl-[acp] + Malonyl-[acyl-carrier protein] => 3-Oxodecanoyl-[acp]. Octanoyl-[acp] + Malonyl-[acyl-carrier protein] <=> 3-Oxodecanoyl-[acp] + CO2 + Acyl-carrier protein (R04960, EC 2.3.1.179). Catalysed by 3-oxoacyl-[acyl-carrier-protein] synthase II: T479_03515, T479_16650.
14) 3-Oxodecanoyl-[acp] => (3R)-3-Hydroxydecanoyl-[acyl-carrier protein]. (3R)-3-Hydroxydecanoyl-[acyl-carrier protein] + NADP+ <=> 3-Oxodecanoyl-[acp] + NADPH (R04534, EC 1.1.1.100). Catalysed by 3-oxoacyl-[acyl-carrier protein] reductase: T479_04175, T479_04885, T479_05405, T479_08025, fabG, T479_10540, T479_20690, T479_22575.
15) (3R)-3-Hydroxydecanoyl-[acyl-carrier protein] => trans-Dec-2-enoyl-[acp]. (3R)-3-Hydroxydecanoyl-[acyl-carrier protein] <=> trans-Dec-2-enoyl-[acp] + H2O (R04535, EC 4.2.1.59). Catalysed by 3-hydroxyacyl-[acyl-carrier-protein] dehydratase: T479_02890.
16) trans-Dec-2-enoyl-[acp] => Decanoyl-[acp]. Decanoyl-[acp] + NAD+ <=> trans-Dec-2-enoyl-[acp] + NADH + H+ (R04961, EC 1.3.1.9). Catalysed by enoyl-[acyl-carrier protein] reductase I: T479_07325. Alternatively: Decanoyl-[acp] + NADP+ <=> trans-Dec-2-enoyl-[acp] + NADPH + H+ (R04962, EC 1.3.1.10). Catalysed by enoyl-[acyl-carrier protein] reductase I: T479_07325.
17) Decanoyl-[acp] + Malonyl-[acyl-carrier protein] => 3-Oxododecanoyl-[acp]. Decanoyl-[acp] + Malonyl-[acyl-carrier protein] <=> 3-Oxododecanoyl-[acp] + CO2 + Acyl-carrier protein (R04963, EC 2.3.1.179). Catalysed by 3-oxoacyl-[acyl-carrier-protein] synthase II: T479_03515, T479_16650.
18) 3-Oxododecanoyl-[acp] => (3R)-3-Hydroxydodecanoyl-[acyl-carrier protein]. (3R)-3-Hydroxydodecanoyl-[acyl-carrier protein] + NADP+ <=> 3-Oxododecanoyl-[acp] + NADPH + H+ (R04964, EC 1.1.1.100). Catalysed by 3-oxoacyl-[acyl-carrier protein] reductase: T479_04175, T479_04885, T479_05405, T479_08025, fabG, T479_10540, T479_20690, T479_22575.
19) (3R)-3-Hydroxydodecanoyl-[acyl-carrier protein] => trans-Dodec-2-enoyl-[acp]. (3R)-3-Hydroxydodecanoyl-[acyl-carrier protein] <=> trans-Dodec-2-enoyl-[acp] + H2O (R04965, EC 4.2.1.59). Catalysed by 3-hydroxyacyl-[acyl-carrier-protein] dehydratase: T479_02890.
20) trans-Dodec-2-enoyl-[acp] => Dodecanoyl-[acyl-carrier protein]. Dodecanoyl-[acyl-carrier protein] + NAD+ <=> trans-Dodec-2-enoyl-[acp] + NADH + H+ (R04724, EC 1.3.1.9). Catalysed by enoyl-[acyl-carrier protein] reductase I: T479_07325. Alternatively: Dodecanoyl-[acyl-carrier protein] + NADP+ <=> trans-Dodec-2-enoyl-[acp] + NADPH + H+ (R04725, EC 1.3.1.10). Catalysed by enoyl-[acyl-carrier protein] reductase I: T479_07325.
21) Dodecanoyl-[acyl-carrier protein] + Malonyl-[acyl-carrier protein] => 3-Oxotetradecanoyl-[acp]. Dodecanoyl-[acyl-carrier protein] + Malonyl-[acyl-carrier protein] <=> 3-Oxotetradecanoyl-[acp] + CO2 + Acyl-carrier protein (R04726, EC 2.3.1.179). Catalysed by 3-oxoacyl-[acyl-carrier-protein] synthase II: T479_03515, T479_16650.
22) 3-Oxotetradecanoyl-[acp] => (3R)-3-Hydroxytetradecanoyl-[acyl-carrier protein]. (3R)-3-Hydroxytetradecanoyl-[acyl-carrier protein] + NADP+ <=> 3-Oxotetradecanoyl-[acp] + NADPH + H+ (R04566, EC 1.1.1.100). Catalysed by 3-oxoacyl-[acyl-carrier protein] reductase: T479_04175, T479_04885, T479_05405, T479_08025, fabG, T479_10540, T479_20690, T479_22575.
23) (3R)-3-Hydroxytetradecanoyl-[acyl-carrier protein] => trans-Tetradec-2-enoyl-[acp]. (3R)-3-Hydroxytetradecanoyl-[acyl-carrier protein] <=> trans-Tetradec-2-enoyl-[acp] + H2O (R04568, EC 4.2.1.59). Catalysed by 3-hydroxyacyl-[acyl-carrier-protein] dehydratase: T479_02890.
24) trans-Tetradec-2-enoyl-[acp] => Tetradecanoyl-[acp]. Tetradecanoyl-[acp] + NAD+ <=> trans-Tetradec-2-enoyl-[acp] + NADH + H+ (R04966, EC 1.3.1.9). Catalysed by enoyl-[acyl-carrier protein] reductase I: T479_07325. Alternatively: Tetradecanoyl-[acp] + NADP+ <=> trans-Tetradec-2-enoyl-[acp] + NADPH + H+ (R04967, EC 1.3.1.10). Catalysed by enoyl-[acyl-carrier protein] reductase I: T479_07325.
25) Tetradecanoyl-[acp] + Malonyl-[acyl-carrier protein] => 3-Oxohexadecanoyl-[acp]. Tetradecanoyl-[acp] + Malonyl-[acyl-carrier protein] <=> 3-Oxohexadecanoyl-[acp] + CO2 + Acyl-carrier protein (R04968, EC 2.3.1.179). Catalysed by 3-oxoacyl-[acyl-carrier-protein] synthase II: T479_03515, T479_16650.
26) 3-Oxohexadecanoyl-[acp] => (3R)-3-Hydroxypalmitoyl-[acyl-carrier protein]. (3R)-3-Hydroxypalmitoyl-[acyl-carrier protein] + NADP+ <=> 3-Oxohexadecanoyl-[acp] + NADPH + H+ (R04543, EC 1.1.1.100). Catalysed by 3-oxoacyl-[acyl-carrier protein] reductase: T479_04175, T479_04885, T479_05405, T479_08025, fabG, T479_10540, T479_20690, T479_22575.
27) (3R)-3-Hydroxypalmitoyl-[acyl-carrier protein] => trans-Hexadec-2-enoyl-[acp]. (3R)-3-Hydroxypalmitoyl-[acyl-carrier protein] <=> trans-Hexadec-2-enoyl-[acp] + H2O (R04544, EC 4.2.1.59). Catalysed by 3-hydroxyacyl-[acyl-carrier-protein] dehydratase: T479_02890.
28) trans-Hexadec-2-enoyl-[acp] => Hexadecanoyl-[acp]. Hexadecanoyl-[acp] + NAD+ <=> trans-Hexadec-2-enoyl-[acp] + NADH + H+ (R04969, EC 1.3.1.9). Catalysed by enoyl-[acyl-carrier protein] reductase I: T479_07325. Alternatively: Hexadecanoyl-[acp] + NADP+ <=> trans-Hexadec-2-enoyl-[acp] + NADPH + H+ (R04970, EC 1.3.1.10). Catalysed by enoyl-[acyl-carrier protein] reductase I: T479_07325.

beta-Oxidation (module M00087, complete in this genome)
1) Palmitoyl-CoA => trans-Hexadec-2-enoyl-CoA. Palmitoyl-CoA + FAD <=> trans-Hexadec-2-enoyl-CoA + FADH2 (R01279, EC 1.3.8.7). Catalysed by acyl-CoA dehydrogenase: T479_01970, T479_06585, T479_10020.
2) trans-Hexadec-2-enoyl-CoA <=> (S)-3-Hydroxyhexadecanoyl-CoA. (S)-3-Hydroxyhexadecanoyl-CoA <=> trans-Hexadec-2-enoyl-CoA + H2O (R04738, EC 4.2.1.17). Catalysed by enoyl-CoA hydratase: T479_17185.
3) (S)-3-Hydroxyhexadecanoyl-CoA <=> 3-Oxopalmitoyl-CoA. (S)-3-Hydroxyhexadecanoyl-CoA + NAD+ <=> 3-Oxopalmitoyl-CoA + NADH + H+ (R04737, EC 1.1.1.35). Catalysed by 3-hydroxyacyl-CoA dehydrogenase: T479_18950; 3-hydroxyacyl-CoA dehydrogenase: T479_18845.
4) 3-Oxopalmitoyl-CoA <=> Tetradecanoyl-CoA + Acetyl-CoA. Tetradecanoyl-CoA + Acetyl-CoA <=> CoA + 3-Oxopalmitoyl-CoA (R03991, EC 2.3.1.16). Catalysed by acetyl-CoA acyltransferase: T479_07475, T479_18840.
5) Tetradecanoyl-CoA => trans-Tetradec-2-enoyl-CoA. Tetradecanoyl-CoA + FAD <=> trans-Tetradec-2-enoyl-CoA + FADH2 (R03990, EC 1.3.8.7). Catalysed by acyl-CoA dehydrogenase: T479_01970, T479_06585, T479_10020.
6) trans-Tetradec-2-enoyl-CoA <=> (S)-3-Hydroxytetradecanoyl-CoA. (S)-3-Hydroxytetradecanoyl-CoA <=> trans-Tetradec-2-enoyl-CoA + H2O (R04740, EC 4.2.1.17). Catalysed by enoyl-CoA hydratase: T479_17185.
7) (S)-3-Hydroxytetradecanoyl-CoA <=> 3-Oxotetradecanoyl-CoA. (S)-3-Hydroxytetradecanoyl-CoA + NAD+ <=> 3-Oxotetradecanoyl-CoA + NADH (R04739, EC 1.1.1.35). Catalysed by 3-hydroxyacyl-CoA dehydrogenase: T479_18950; 3-hydroxyacyl-CoA dehydrogenase: T479_18845.
8) 3-Oxotetradecanoyl-CoA <=> Lauroyl-CoA + Acetyl-CoA. Lauroyl-CoA + Acetyl-CoA <=> CoA + 3-Oxotetradecanoyl-CoA (R03858, EC 2.3.1.16). Catalysed by acetyl-CoA acyltransferase: T479_07475, T479_18840.
9) Lauroyl-CoA => 2-trans-Dodecenoyl-CoA. Lauroyl-CoA + FAD <=> 2-trans-Dodecenoyl-CoA + FADH2 (R03857, EC 1.3.8.7). Catalysed by acyl-CoA dehydrogenase: T479_01970, T479_06585, T479_10020.
10) 2-trans-Dodecenoyl-CoA <=> (S)-3-Hydroxydodecanoyl-CoA. (S)-3-Hydroxydodecanoyl-CoA <=> 2-trans-Dodecenoyl-CoA + H2O (R04170, EC 4.2.1.17). Catalysed by enoyl-CoA hydratase: T479_17185.
11) (S)-3-Hydroxydodecanoyl-CoA <=> 3-Oxododecanoyl-CoA. (S)-3-Hydroxydodecanoyl-CoA + NAD+ <=> 3-Oxododecanoyl-CoA + NADH + H+ (R04741, EC 1.1.1.35). Catalysed by 3-hydroxyacyl-CoA dehydrogenase: T479_18950; 3-hydroxyacyl-CoA dehydrogenase: T479_18845.
12) 3-Oxododecanoyl-CoA <=> Decanoyl-CoA + Acetyl-CoA. Decanoyl-CoA + Acetyl-CoA <=> CoA + 3-Oxododecanoyl-CoA (R04742, EC 2.3.1.16). Catalysed by acetyl-CoA acyltransferase: T479_07475, T479_18840.
13) Decanoyl-CoA => trans-Dec-2-enoyl-CoA. Decanoyl-CoA + FAD <=> trans-Dec-2-enoyl-CoA + FADH2 (R04754, EC 1.3.8.7). Catalysed by acyl-CoA dehydrogenase: T479_01970, T479_06585, T479_10020.
14) trans-Dec-2-enoyl-CoA <=> (S)-Hydroxydecanoyl-CoA. (S)-Hydroxydecanoyl-CoA <=> trans-Dec-2-enoyl-CoA + H2O (R04744, EC 4.2.1.17). Catalysed by enoyl-CoA hydratase: T479_17185.
15) (S)-Hydroxydecanoyl-CoA <=> 3-Oxodecanoyl-CoA. (S)-Hydroxydecanoyl-CoA + NAD+ <=> 3-Oxodecanoyl-CoA + NADH + H+ (R04743, EC 1.1.1.35). Catalysed by 3-hydroxyacyl-CoA dehydrogenase: T479_18950; 3-hydroxyacyl-CoA dehydrogenase: T479_18845.
16) 3-Oxodecanoyl-CoA <=> Octanoyl-CoA + Acetyl-CoA. Octanoyl-CoA + Acetyl-CoA <=> CoA + 3-Oxodecanoyl-CoA (R03778, EC 2.3.1.16). Catalysed by acetyl-CoA acyltransferase: T479_07475, T479_18840.
17) Octanoyl-CoA => trans-Oct-2-enoyl-CoA. Octanoyl-CoA + FAD <=> trans-Oct-2-enoyl-CoA + FADH2 (R03777, EC 1.3.8.7). Catalysed by acyl-CoA dehydrogenase: T479_01970, T479_06585, T479_10020.
18) trans-Oct-2-enoyl-CoA <=> (S)-3-Hydroxyoctanoyl-CoA. (S)-3-Hydroxyoctanoyl-CoA <=> trans-Oct-2-enoyl-CoA + H2O (R04746, EC 4.2.1.17). Catalysed by enoyl-CoA hydratase: T479_17185.
19) (S)-3-Hydroxyoctanoyl-CoA <=> 3-Oxooctanoyl-CoA. (S)-3-Hydroxyoctanoyl-CoA + NAD+ <=> 3-Oxooctanoyl-CoA + NADH + H+ (R04745, EC 1.1.1.35). Catalysed by 3-hydroxyacyl-CoA dehydrogenase: T479_18950; 3-hydroxyacyl-CoA dehydrogenase: T479_18845.
20) 3-Oxooctanoyl-CoA <=> Hexanoyl-CoA + Acetyl-CoA. Hexanoyl-CoA + Acetyl-CoA <=> CoA + 3-Oxooctanoyl-CoA (R04747, EC 2.3.1.16). Catalysed by acetyl-CoA acyltransferase: T479_07475, T479_18840.
21) Hexanoyl-CoA => trans-Hex-2-enoyl-CoA. Hexanoyl-CoA + FAD <=> trans-Hex-2-enoyl-CoA + FADH2 (R04751, EC 1.3.8.1, 1.3.8.7). Catalysed by butyryl-CoA dehydrogenase: T479_02655; acyl-CoA dehydrogenase: T479_01970, T479_06585, T479_10020.
22) trans-Hex-2-enoyl-CoA <=> (S)-Hydroxyhexanoyl-CoA. Reaction R04749. No gene is listed for this step.
23) (S)-Hydroxyhexanoyl-CoA <=> 3-Oxohexanoyl-CoA. (S)-Hydroxyhexanoyl-CoA + NAD+ <=> 3-Oxohexanoyl-CoA + NADH + H+ (R04748, EC 1.1.1.35). Catalysed by 3-hydroxyacyl-CoA dehydrogenase: T479_18950; 3-hydroxyacyl-CoA dehydrogenase: T479_18845.
24) 3-Oxohexanoyl-CoA <=> Butanoyl-CoA + Acetyl-CoA. Acetyl-CoA + Butanoyl-CoA <=> CoA + 3-Oxohexanoyl-CoA (R01177, EC 2.3.1.16, 2.3.1.9). Catalysed by acetyl-CoA C-acetyltransferase: T479_02640, T479_06080; acetyl-CoA acyltransferase: T479_07475, T479_18840.
25) Butanoyl-CoA <=> Crotonoyl-CoA. Butanoyl-CoA + FAD <=> FADH2 + Crotonoyl-CoA (R01175, EC 1.3.8.1, 1.3.8.7). Catalysed by butyryl-CoA dehydrogenase: T479_02655; acyl-CoA dehydrogenase: T479_01970, T479_06585, T479_10020.
26) Crotonoyl-CoA <=> (S)-3-Hydroxybutanoyl-CoA. (S)-3-Hydroxybutanoyl-CoA <=> Crotonoyl-CoA + H2O (R03026, EC 4.2.1.17). Catalysed by enoyl-CoA hydratase: T479_17185.
27) (S)-3-Hydroxybutanoyl-CoA <=> Acetoacetyl-CoA. (S)-3-Hydroxybutanoyl-CoA + NAD+ <=> Acetoacetyl-CoA + NADH + H+ (R01975, EC 1.1.1.35). Catalysed by 3-hydroxyacyl-CoA dehydrogenase: T479_18950; 3-hydroxyacyl-CoA dehydrogenase: T479_18845.
28) Acetoacetyl-CoA <=> Acetyl-CoA. 2 Acetyl-CoA <=> CoA + Acetoacetyl-CoA (R00238, EC 2.3.1.16, 2.3.1.9). Catalysed by acetyl-CoA C-acetyltransferase: T479_02640, T479_06080; acetyl-CoA acyltransferase: T479_07475, T479_18840.

Fatty acid biosynthesis, initiation (module M00082, complete in this genome)
1) Acetyl-CoA => Malonyl-CoA. ATP + Acetyl-CoA + HCO3- <=> ADP + Orthophosphate + Malonyl-CoA (R00742, EC 6.4.1.2). Catalysed by acetyl-CoA carboxylase, biotin carboxylase subunit: T479_02230, T479_14280; acetyl-CoA carboxylase carboxyl transferase subunit alpha: T479_17545; acetyl-CoA carboxylase carboxyl transferase subunit beta: T479_10675, T479_17550; acetyl-CoA carboxylase biotin carboxyl carrier protein: T479_02235, T479_14285.
2) Malonyl-CoA => Malonyl-[acyl-carrier protein]. Malonyl-CoA + Acyl-carrier protein <=> CoA + Malonyl-[acyl-carrier protein] (R01626, EC 2.3.1.39). Catalysed by [acyl-carrier-protein] S-malonyltransferase: T479_04880.
3) From the substrate of step 1: Acetyl-CoA => Acetyl-[acyl-carrier protein]. Reaction R01624. No gene is listed for this step.
4) Acetyl-[acyl-carrier protein] + Malonyl-[acyl-carrier protein] => Acetoacetyl-[acp]. Reaction R04355 (T479_03515, T479_16650), as in step 1 of module M00083.
* Alternative to steps 3-4: Acetyl-CoA + Malonyl-[acyl-carrier protein] => Acetoacetyl-[acp]. Acetyl-CoA + Malonyl-[acyl-carrier protein] <=> Acetoacetyl-[acp] + CoA + CO2 (R10707, EC 2.3.1.180). Catalysed by 3-oxoacyl-[acyl-carrier-protein] synthase III: T479_03510, T479_10530.

Further reactions
* Hexadecanoic acid => Palmitoyl-CoA. ATP + Hexadecanoic acid + CoA <=> AMP + Palmitoyl-CoA + Diphosphate (R01280, EC 6.2.1.3). Catalysed by long-chain-fatty-acid---CoA ligase: T479_17195, T479_19435, T479_20585.
* Hexadecanoyl-[acp] => 3-Oxostearoyl-[acp]. Hexadecanoyl-[acp] + Malonyl-[acyl-carrier protein] <=> 3-Oxostearoyl-[acp] + Acyl-carrier protein + CO2 (R07762, EC 2.3.1.179). Catalysed by 3-oxoacyl-[acyl-carrier-protein] synthase II: T479_03515, T479_16650.
* 3-Oxostearoyl-[acp] => (3R)-3-Hydroxyoctadecanoyl-[acyl-carrier protein]. 3-Oxostearoyl-[acp] + NADPH + H+ <=> (3R)-3-Hydroxyoctadecanoyl-[acyl-carrier protein] + NADP+ (R07763, EC 1.1.1.100). Catalysed by 3-oxoacyl-[acyl-carrier protein] reductase: T479_04175, T479_04885, T479_05405, T479_08025, fabG, T479_10540, T479_20690, T479_22575.
* (3R)-3-Hydroxyoctadecanoyl-[acyl-carrier protein] => (2E)-Octadecenoyl-[acp]. (3R)-3-Hydroxyoctadecanoyl-[acyl-carrier protein] <=> (2E)-Octadecenoyl-[acp] + H2O (R07764, EC 2.3.1.-, 4.2.1.-). Catalysed by 3-hydroxyacyl-[acyl-carrier-protein] dehydratase: T479_02890.
* (2E)-Octadecenoyl-[acp] => Octadecanoyl-[acyl-carrier protein]. (2E)-Octadecenoyl-[acp] + NADH + H+ <=> Octadecanoyl-[acyl-carrier protein] + NAD+ (R07765, EC 1.3.1.9). Catalysed by enoyl-[acyl-carrier protein] reductase I: T479_07325.

Modules complete in this genome
* beta-Oxidation, acyl-CoA synthesis (M00086)
* Fatty acid biosynthesis, initiation (M00082)
* Fatty acid biosynthesis, elongation (M00083)
* beta-Oxidation (M00087)
